AGORA2 Corynebacterium accolens AH4003: Inositol phosphate metabolism
Organism: Corynebacterium accolens AH4003
3 reactions and 1 gene.

- H2O + 1D-myo-inositol 1-phosphate(2-) -> myo-inositol + phosphate in the cytosol. Myo-Inositol 1-Phosphatase (EC 3.1.3.25), encoded by COM45_RS06835. Rhea 27673; KEGG R01185; MetaNetX MNXR101570.
- H2O + 1D-myo-inositol 3-phosphate(2-) -> myo-inositol + phosphate in the cytosol. Myo-Inositol 3-Phosphatase (EC 3.1.3.25), encoded by COM45_RS06835. Rhea 30742; KEGG R01187; MetaNetX MNXR101574.
- H2O + 1D-myo-inositol 4-phosphate(2-) -> myo-inositol + phosphate in the cytosol. Myo-Inositol 4-Phosphatase (EC 3.1.3.25), encoded by COM45_RS06835. Rhea 30738; KEGG R01186; MetaNetX MNXR101579.